Valine, leucine and isoleucine biosynthesis in Pseudomonas putida KT2440
Subsystem of ppunew (SystemsBioinformatics/pub-data), a genome-scale metabolic model of Pseudomonas putida KT2440. It holds 4 reactions and 4 genes.
The model file names no subsystems; reactions are grouped by the subsystem or pathway that their identifiers have in BiGG, VMH, KEGG or MetaCyc, so a group may be only a fragment of its pathway.

- 3-Isopropylmalate + NAD+ <=> 3-Carboxy-4-methyl-2-oxopentanoate + H+ + NADH in the cytosol. 3-Isopropylmalate:NAD+ oxidoreductase, encoded by PP1988.
- 3-Isopropylmalate <=> H2O + 2-Isopropylmaleate in the cytosol. 3-Isopropylmalate hydro-lyase, encoded by PP1986 and PP1985.
- (R)-2,3-Dihydroxy-3-methylpentanoate => H2O + (S)-3-Methyl-2-oxopentanoate in the cytosol. Dihydroxy-acid dehydratase (2,3-dihydroxy-3-methylpentanoate), encoded by PP5128.
- (R)-2,3-Dihydroxy-3-methylbutanoate => H2O + 3-Methyl-2-oxobutanoate in the cytosol. (R)-2,3-Dihydroxy-3-methylbutanoate hydro-lyase, encoded by PP5128.